Carbon fixation in photosynthetic organisms in an organism or community that the file does not name
Subsystem of bin_19 (msysbio/microbetag), a genome-scale metabolic model of an organism or community that the file does not name. It holds 3 reactions and 4 genes.
The model file names no subsystems; reactions are grouped by the subsystem or pathway that their identifiers have in BiGG, VMH, KEGG or MetaCyc, so a group may be only a fragment of its pathway.

1. Sedoheptulose 1,7-bisphosphate D-glyceraldehyde-3-phosphate-lyase (rxn01334_c0), EC 4.1.2.-, 4.1.2.13
   Sedoheptulose 1,7-bisphosphate <-> D-Erythrose4-phosphate + Glycerone-phosphate  (cytosol)
   Genes: bin_19.peg.1251 or bin_19.peg.1250

2. D-Fructose 6-phosphate:D-glyceraldehyde-3-phosphate glycolaldehyde transferase (rxn00785_c0), EC 2.2.1.1
   D-fructose-6-phosphate + Glyceraldehyde3-phosphate <-> D-Xylulose5-phosphate + D-Erythrose4-phosphate  (cytosol)
   Genes: bin_19.peg.1109 or bin_19.peg.1108

3. Sedoheptulose 1,7-bisphosphate 1-phosphohydrolase (rxn01345_c0), EC 3.1.3.11, 3.1.3.37
   H2O + Sedoheptulose 1,7-bisphosphate -> Phosphate + Sedoheptulose7-phosphate  (cytosol)